AGORA2 Enterococcus faecalis EnGen0253: Purine catabolism
Organism: Enterococcus faecalis EnGen0253
22 reactions and 31 genes.

1. 5aizc decarboxylase, EC 4.1.1.21
   5-amino-1-(5-phospho-D-ribosyl)imidazole-4-carboxylate + proton => 5-amino-1-(5-phospho-D-ribosyl)imidazole + Carbon dioxide  (cytosol)
   Genes: ((U9C_RS14870 or U9C_RS13275) and U9C_RS13280) or (U9C_RS14870 or U9C_RS13275) or U9C_RS13280 or WP_002355450.1

2. 5-Hydroxyisourate amidohydrolase
   5-Hydroxyisourate + Water <=> 5-Hydroxy-2-oxo-4-ureido-2,5-dihydro-1H-imidazole-5-carboxylate + proton  (cytosol)
   Genes: WP_002364044.1 or U9C_RS12945 or WP_002355715.1

3. 2-oxo-4-hydroxy-4-carboxy-5-ureidoimidazoline decarboxylase, EC 4.1.1.97
   5-Hydroxy-2-oxo-4-ureido-2,5-dihydro-1H-imidazole-5-carboxylate + proton => Allantoin + Carbon dioxide  (cytosol)
   Genes: WP_002355939.1

4. allantoinase, EC 3.5.2.5
   Allantoin + Water => allantoate + proton  (cytosol)
   Genes: U9C_RS18430

5. Adenosine Deaminase, EC 3.5.4.4
   Adenosine + Water + proton => Inosine + Ammonium  (cytosol)
   Genes: WP_002356163.1 or U9C_RS04720

6. Purine-Nucleoside Phosphorylase (Inosine), EC 2.4.2.1, 2.4.2.15
   Inosine + hydrogenphosphate <=> Hypoxanthine + alpha-D-Ribose 1-phosphate  (cytosol)
   Genes: (U9C_RS04780 or U9C_RS04785) or (WP_002356180.1 or WP_002359338.1)

7. Purine-Nucleoside Phosphorylase (Deoxyinosine), EC 2.4.2.1, 2.4.2.4
   Deoxyinosine + hydrogenphosphate <=> 2-Deoxy-D-ribose 1-phosphate + Hypoxanthine  (cytosol)
   Genes: (U9C_RS04780 or U9C_RS04785) or (WP_002356180.1 or WP_002359338.1)

8. Purine-Nucleoside Phosphorylase (Deoxyadenosine), EC 2.4.2.1
   2-deoxyadenosine + hydrogenphosphate <=> 2-Deoxy-D-ribose 1-phosphate + Adenine  (cytosol)
   Genes: (U9C_RS04780 or U9C_RS04785) or (WP_002359338.1 or WP_002356180.1)

9. Purine-Nucleoside Phosphorylase (Deoxyguanosine), EC 2.4.2.1, 2.4.2.4
   Deoxyguanosine + hydrogenphosphate <=> 2-Deoxy-D-ribose 1-phosphate + Guanine  (cytosol)
   Genes: (U9C_RS04780 or U9C_RS04785) or (WP_002359338.1 or WP_002356180.1)

10. Guanine Deaminase, EC 3.5.4.3
   Guanine + Water + proton => Ammonium + Xanthine  (cytosol)
   Genes: WP_002376716.1 or (WP_002356163.1 or U9C_RS04720)

11. Xanthine hydrolysis
   Water + Xanthine <=> 5-Ureido-4-imidazole carboxylate + proton  (cytosol)
   Genes: WP_010729926.1 or U9C_RS18360 or U9C_RS09340

12. 5-Ureido-4-imidazole carboxylate hydrolase
   5-Ureido-4-imidazole carboxylate + Water + 2 proton <=> 4-Amino-5-imidazolecarboxylic acid + Carbon dioxide + Ammonium  (cytosol)
   Genes: WP_002364800.1 or U9C_RS07550

13. xanthine phosphoribosyltransferase, EC 2.4.2.22, 2.4.2.8
   5-Phospho-alpha-D-ribose 1-diphosphate + Xanthine => Diphosphate + Xanthosine 5-phosphate  (cytosol)
   Genes: (U9C_RS05140 or WP_002356260.1) or (U9C_RS14885 or WP_002356804.1)

14. Xanthine:NAD+ Oxidoreductase, EC 1.17.1.4
   Water + Nicotinamide adenine dinucleotide + Xanthine => proton + Nicotinamide adenine dinucleotide - reduced + Urate  (cytosol)
   Genes: unknown gene and U9C_RS15805 and U9C_RS15805

15. Urate-3-ribonucleoside:orthophosphate D-ribosyltransferase
   hydrogenphosphate + Urate-3-ribonucleoside <=> alpha-D-Ribose 1-phosphate + Urate  (cytosol)
   Genes: WP_002356165.1 or U9C_RS04730

16. Purine nucleoside:orthophosphate ribosyltransferase
   Nebularine + hydrogenphosphate <=> Purine + alpha-D-Ribose 1-phosphate  (cytosol)
   Genes: WP_002359338.1 or WP_002356180.1

17. Purine-Nucleoside Phosphorylase (Guanosine), EC 2.4.2.1, 2.4.2.15
   Guanosine + hydrogenphosphate <=> Guanine + alpha-D-Ribose 1-phosphate  (cytosol)
   Genes: (U9C_RS04780 or U9C_RS04785) or (WP_002356180.1 or WP_002359338.1)

18. adenosine hydrolase, EC 3.2.2.8
   Adenosine + Water => Adenine + D-ribose  (cytosol)
   Genes: WP_002372239.1 or U9C_RS13560

19. N-Formiminoglycine hydroxylase
   N-Formimidoylglycine <=> 4-Imidazolone + Water + proton  (cytosol)
   Genes: U9C_RS09340 or U9C_RS18360 or WP_010729926.1

20. Ureidoglycine aminohydrolase, EC 3.5.3.26
   Water + Ureidoglycine <=> Ammonium + (-)-Ureidoglycolate  (cytosol)
   Genes: WP_002364800.1 or U9C_RS07550

21. ureidoglycolate dehydrogenase, EC 1.1.1.154
   Nicotinamide adenine dinucleotide + (-)-Ureidoglycolate => proton + Nicotinamide adenine dinucleotide - reduced + Oxalureate  (cytosol)
   Genes: WP_010708246.1 or WP_010708246.1

22. (S)-urdglyc[c]:nad[c]P+ oxidoreductase, EC 1.1.1.154
   Nicotinamide adenine dinucleotide phosphate + (-)-Ureidoglycolate <=> proton + Nicotinamide adenine dinucleotide phosphate - reduced + Oxalureate  (cytosol)
   Genes: WP_010708246.1 or WP_010708246.1